Riboflavin metabolism in Dielma fastidiosa (metagenomic species pangenome msp_1264c)
Subsystem of Gut microbiome atlas model msp_1264c, a genome-scale metabolic model of Dielma fastidiosa (metagenomic species pangenome msp_1264c). It holds 4 reactions.
The model file names no subsystems; reactions are grouped by the subsystem or pathway that their identifiers have in BiGG, VMH, KEGG or MetaCyc, so a group may be only a fragment of its pathway.

1. pyrimidine phosphatase (rxn05039), EC 3.1.3.-
   H2O + 5-Amino-6--5-phosphoribitylaminouracil => Phosphate + H+ + 4--1-D-Ribitylamino-5-aminouracil  (cytosol)

2. ATP:FMN adenylyltransferase (rxn00122), EC 2.7.7.2
   ATP + FMN => PPi + FAD  (cytosol)

3. Riboflavin-5-phosphate phosphohydrolase (acid optimum) (rxn00391), EC 3.1.3.2
   H2O + FMN => Phosphate + H+ + Riboflavin  (cytosol)

4. ATP:riboflavin 5'-phosphotransferase (rxn00392), EC 2.7.1.26
   ATP + Riboflavin => ADP + FMN  (cytosol)